AGORA2 Acinetobacter baumannii Naval 57: Exchange/demand reaction
Organism: Acinetobacter baumannii Naval 57
157 reactions and 107 genes.

1. Demand for ATP, Cytosolic
   ATP + H2O -> ADP + H+ + phosphate  (cytosol)

2. DNA replication
   -> DNA replication  (cytosol)
   Genes: ACINNAV57_RS10805 and ACINNAV57_RS06940 and ACINNAV57_RS20465 and unknown gene and ACINNAV57_RS10865 and (ACINNAV57_RS11145 or ACINNAV57_RS14695) and ACINNAV57_RS10795 and unknown gene and ACINNAV57_RS22790 and ACINNAV57_RS16305 and ACINNAV57_RS05480 and ACINNAV57_RS23150 and ACINNAV57_RS07325 and ACINNAV57_RS18350 and ACINNAV57_RS10860 and ACINNAV57_RS19090 and unknown gene and ACINNAV57_RS18850 and ACINNAV57_RS19085 and unknown gene and ACINNAV57_RS19100 and ACINNAV57_RS05150 and ACINNAV57_RS10990

3. Protein biosynthesis
   -> Protein biosynthesis  (cytosol)
   Genes: ACINNAV57_RS06005 and ACINNAV57_RS18160 and ACINNAV57_RS11295 and ACINNAV57_RS13060 and ACINNAV57_RS05980 and ACINNAV57_RS05990 and ACINNAV57_RS05960 and ACINNAV57_RS07865 and ACINNAV57_RS05730 and ACINNAV57_RS12490 and ACINNAV57_RS14100 and ACINNAV57_RS05945 and (ACINNAV57_RS17050 or ACINNAV57_RS19150) and ACINNAV57_RS06025 and ACINNAV57_RS06040 and ACINNAV57_RS21120 and ACINNAV57_RS06990 and ACINNAV57_RS07915 and ACINNAV57_RS09080 and (ACINNAV57_RS15485 or ACINNAV57_RS05380) and ACINNAV57_RS10700 and ACINNAV57_RS13055 and ACINNAV57_RS12255 and unknown gene and ACINNAV57_RS06000 and ACINNAV57_RS05520 and ACINNAV57_RS05950 and ACINNAV57_RS19080 and ACINNAV57_RS19955 and ACINNAV57_RS07335 and ACINNAV57_RS05995 and ACINNAV57_RS05965 and ACINNAV57_RS12045 and ACINNAV57_RS07895 and ACINNAV57_RS09625 and ACINNAV57_RS05915 and ACINNAV57_RS05975 and ACINNAV57_RS06015 and ACINNAV57_RS10885 and ACINNAV57_RS14095 and ACINNAV57_RS07955 and ACINNAV57_RS22185 and ACINNAV57_RS05955 and ACINNAV57_RS05925 and ACINNAV57_RS11805 and ACINNAV57_RS22395 and ACINNAV57_RS19965 and ACINNAV57_RS05930 and ACINNAV57_RS06400 and ACINNAV57_RS14090 and ACINNAV57_RS05920 and ACINNAV57_RS20900 and ACINNAV57_RS13065 and ACINNAV57_RS05940 and ACINNAV57_RS19960 and ACINNAV57_RS06030 and ACINNAV57_RS07920 and ACINNAV57_RS05935 and ACINNAV57_RS05985 and unknown gene and ACINNAV57_RS07890 and ACINNAV57_RS06050 and ACINNAV57_RS21115 and ACINNAV57_RS05725 and ACINNAV57_RS11810 and ACINNAV57_RS12170 and ACINNAV57_RS07250 and ACINNAV57_RS22170 and ACINNAV57_RS12185 and ACINNAV57_RS13730 and ACINNAV57_RS16650 and ACINNAV57_RS06010 and ACINNAV57_RS05970 and ACINNAV57_RS06985 and ACINNAV57_RS06035 and ACINNAV57_RS12190 and ACINNAV57_RS20395

4. RNA transcription
   -> RNA transcription  (cytosol)
   Genes: ACINNAV57_RS12120 and unknown genes and ACINNAV57_RS22175 and ACINNAV57_RS19075 and ACINNAV57_RS09160 and ACINNAV57_RS12335 and unknown gene and ACINNAV57_RS0104440 and ACINNAV57_RS19950 and ACINNAV57_RS19710 and ACINNAV57_RS19945 and ACINNAV57_RS06045

Boundary reactions, cytosol, leaves the system: 4-Hydroxy-benzyl alcohol; 5-deoxyribose; 5-Methylthio-D-ribose; S-Adenosyl-4-methylthio-2-oxobutanoate; Sodium; Biotin; 5-Deoxyadenosine; [ThiS protein].

Boundary reactions, extracellular space, both ways: 2-Hydroxyphenylacetate; 4-Aminobutanoate; 4-hydroxyphenylacetate; 7-Aminoclonazepam; Malonate; L-cysteate(1-); Acetate; Acetoacetate; Acetaldehyde; N-acetyl-D-glucosamine; Adenine; Adenosine; Adenosylcobalamin; 2-Oxoglutarate; D-alanine; L-alanine; L-alanyl-L-aspartate; L-alanyl-L-glutamine; L-alanyl-L-glutamate; L-alanylglycine; L-alanyl-L-histidine; L-alanyl-L-leucine; L-alanyl-L-threonine; 7-Amino Nitrozepam; Arbutin; L-arginine; L-aspartate; (R)-3-hydroxybutyrate; Butyrate; butanesulfonate; calcium(2+); Cob(I)alamin; Cob(II)alamin; Cadmium; L-cysteinylglycine; Chloramphenicol; Choline; Citrate; Chloride; Carbon dioxide; Co2+; Cu2+; Cyanate; Clonazepam; ethanesulfonate; Ethanol; Fe2+; Fe3+; Ferrichrome; D-Fructose; Fumarate; D-Galactarate; D-Galactonate; galactitol; D-Glucosamine; glycolaldehyde; D-glucose; D-glucarate(2-); L-glutamate; Glycine; Glycyl-L-asparagine; Glycyl-L-aspartate; glycine betaine; Gly-Cys; Glycyl-L-glutamine; Glycyl-L-glutamate; Glycylleucine; Glycyl-L-methionine; Glycylphenylalanine; Glycylproline; Glycyl-L-tyrosine; proton; Water; hexanesulfonate; Hg2+; L-histidine; Hypoxanthine; L-isoleucine; Isethionic acid; potassium; D-lactate; L-lactate; L-leucine; L-lysine; L-malate; Maltose; D-Mannose; methanol; D-Methionine; L-methionine; L-methionyl-L-alanine; L-methionine-R-sulfoxide; L-Methionine Sulfoxide; magnesium; Mn2+; D-Mannitol; 3-(n-Morpholino)Propanesulfonic Acid; Menaquinone 7; Menaquinone 8; methanesulfonate; Sodium; Nicotinate; Nitrosochloramphenicol; Ammonium; Nitrite; Nitrate; Nitrazepam, Benzalin, Neozepam; O2; octadecanoate (n-C18:0); Ornithine; oxalate(2-); phenylacetate; Lead; L-phenylalanine; Protoheme; keto-phenylpyruvate; hydrogenphosphate; Pimelate; (R)-Pantothenate; Diphosphate; L-proline; Riboflavin; Salicin; D-glucitol; D-serine; L-serine; Siroheme; sulfate; Spermidine; Succinate; Sucrose; sulfoacetate; Taurine; Trehalose; L-tryptophan; thiosulfate(2-); tetradecanoate (n-C14:0); L-tyrosine; uracil; L-valine; Xanthine; Zinc.

Boundary reactions, cytosol, both ways: Produced biomass; Sulfur; Thiocarboxy-[ThiS protein].

Genes: ACINNAV57_RS10805, ACINNAV57_RS06940, ACINNAV57_RS20465, ACINNAV57_RS10865, ACINNAV57_RS11145, ACINNAV57_RS14695, ACINNAV57_RS10795, ACINNAV57_RS22790, ACINNAV57_RS16305, ACINNAV57_RS05480, ACINNAV57_RS23150, ACINNAV57_RS07325, ACINNAV57_RS18350, ACINNAV57_RS10860, ACINNAV57_RS19090, ACINNAV57_RS18850, ACINNAV57_RS19085, ACINNAV57_RS19100, ACINNAV57_RS05150, ACINNAV57_RS10990, ACINNAV57_RS06005, ACINNAV57_RS18160, ACINNAV57_RS11295, ACINNAV57_RS13060, ACINNAV57_RS05980, ACINNAV57_RS05990, ACINNAV57_RS05960, ACINNAV57_RS07865, ACINNAV57_RS05730, ACINNAV57_RS12490, ACINNAV57_RS14100, ACINNAV57_RS05945, ACINNAV57_RS17050, ACINNAV57_RS19150, ACINNAV57_RS06025, ACINNAV57_RS06040, ACINNAV57_RS21120, ACINNAV57_RS06990, ACINNAV57_RS07915, ACINNAV57_RS09080, ACINNAV57_RS15485, ACINNAV57_RS05380, ACINNAV57_RS10700, ACINNAV57_RS13055, ACINNAV57_RS12255, ACINNAV57_RS06000, ACINNAV57_RS05520, ACINNAV57_RS05950, ACINNAV57_RS19080, ACINNAV57_RS19955, ACINNAV57_RS07335, ACINNAV57_RS05995, ACINNAV57_RS05965, ACINNAV57_RS12045, ACINNAV57_RS07895, ACINNAV57_RS09625, ACINNAV57_RS05915, ACINNAV57_RS05975, ACINNAV57_RS06015, ACINNAV57_RS10885, ACINNAV57_RS14095, ACINNAV57_RS07955, ACINNAV57_RS22185, ACINNAV57_RS05955, ACINNAV57_RS05925, ACINNAV57_RS11805, ACINNAV57_RS22395, ACINNAV57_RS19965, ACINNAV57_RS05930, ACINNAV57_RS06400, ACINNAV57_RS14090, ACINNAV57_RS05920, ACINNAV57_RS20900, ACINNAV57_RS13065, ACINNAV57_RS05940, ACINNAV57_RS19960, ACINNAV57_RS06030, ACINNAV57_RS07920, ACINNAV57_RS05935, ACINNAV57_RS05985, ACINNAV57_RS07890, ACINNAV57_RS06050, ACINNAV57_RS21115, ACINNAV57_RS05725, ACINNAV57_RS11810, ACINNAV57_RS12170, ACINNAV57_RS07250, ACINNAV57_RS22170, ACINNAV57_RS12185, ACINNAV57_RS13730, ACINNAV57_RS16650, ACINNAV57_RS06010, ACINNAV57_RS05970, ACINNAV57_RS06985, ACINNAV57_RS06035, ACINNAV57_RS12190, ACINNAV57_RS20395, ACINNAV57_RS12120, ACINNAV57_RS22175, ACINNAV57_RS19075, ACINNAV57_RS09160, ACINNAV57_RS12335, ACINNAV57_RS0104440, ACINNAV57_RS19950, ACINNAV57_RS19710, ACINNAV57_RS19945, ACINNAV57_RS06045